One subsystem of GCF_900114575.1 (pascalaldo/bigg_models_data), a genome-scale metabolic model of an organism or community that the file does not name: 11 reactions and 13 genes.
The model file names no subsystems; reactions are grouped by the subsystem or pathway that their identifiers have in BiGG, VMH, KEGG or MetaCyc, so a group may be only a fragment of its pathway.

1. Allantoate amidinohydrolase  reversible, EC 3.5.3.4
   Allantoate + H2O ⇌ (-)-Ureidoglycolate + Urea  (cytosol)

2. Phosphoribosylpyrophosphate synthetase, EC 2.7.6.1
   ATP + Alpha-D-Ribose 5-phosphate ⇌ AMP + H+ + 5-Phospho-alpha-D-ribose 1-diphosphate  (cytosol)
   Genes: CLOINNGCF_900114575_18140

3. ATP phosphoribosyltransferase, EC 2.4.2.17
   ATP + 5-Phospho-alpha-D-ribose 1-diphosphate → Diphosphate + 1-(5-Phosphoribosyl)-ATP  (cytosol)
   Genes: CLOINNGCF_900114575_10270

4. Phosphoribosyl-ATP pyrophosphatase, EC 3.6.1.31
   H2O + 1-(5-Phosphoribosyl)-ATP → H+ + Diphosphate + 1-(5-Phosphoribosyl)-AMP  (cytosol)
   Genes: CLOINNGCF_900114575_10310

5. Phosphoribosyl-AMP cyclohydrolase, EC 3.5.4.19
   H2O + 1-(5-Phosphoribosyl)-AMP → 1-(5-Phosphoribosyl)-5-[(5-phosphoribosylamino)methylideneamino]imidazole-4-carboxamide  (cytosol)
   Genes: CLOINNGCF_900114575_10305 or CLOINNGCF_900114575_10310

6. 1-(5-phosphoribosyl)-5-[(5-phosphoribosylamino)methylideneamino)imidazole-4-carboxamide isomerase, EC 5.3.1.16
   1-(5-Phosphoribosyl)-5-[(5-phosphoribosylamino)methylideneamino]imidazole-4-carboxamide ⇌ 5-[(5-phospho-1-deoxyribulos-1-ylamino)methylideneamino]-1-(5-phosphoribosyl)imidazole-4-carboxamide  (cytosol)
   Genes: CLOINNGCF_900114575_10295

7. Imidazole-glycerol-3-phosphate synthase, EC 2.4.2.-, 4.1.3.-
   L-Glutamine + 5-[(5-phospho-1-deoxyribulos-1-ylamino)methylideneamino]-1-(5-phosphoribosyl)imidazole-4-carboxamide → 5-Amino-1-(5-Phospho-D-ribosyl)imidazole-4-carboxamide + D-erythro-1-(Imidazol-4-yl)glycerol 3-phosphate + L-Glutamate + H+  (cytosol)
   Genes: CLOINNGCF_900114575_10290 or CLOINNGCF_900114575_10300 or (CLOINNGCF_900114575_10290 and CLOINNGCF_900114575_10300)

8. Imidazoleglycerol-phosphate dehydratase, EC 4.2.1.19
   D-erythro-1-(Imidazol-4-yl)glycerol 3-phosphate → H2O + 3-(Imidazol-4-yl)-2-oxopropyl phosphate  (cytosol)
   Genes: CLOINNGCF_900114575_10285

9. Histidinol-phosphate transaminase, EC 2.6.1.9
   L-Glutamate + 3-(Imidazol-4-yl)-2-oxopropyl phosphate → 2-Oxoglutarate + L-Histidinol phosphate  (cytosol)
   Genes: CLOINNGCF_900114575_10280

10. Histidinol-phosphatase, EC 3.1.3.15
   H2O + L-Histidinol phosphate → L-Histidinol + Phosphate  (cytosol)
   Genes: CLOINNGCF_900114575_03315 or CLOINNGCF_900114575_08105 or CLOINNGCF_900114575_10285 or CLOINNGCF_900114575_19435

11. Histidinol dehydrogenase, EC 1.1.1.23
   H2O + L-Histidinol + 2 NAD+ → 3 H+ + L-Histidine + 2 NADH  (cytosol)
   Genes: CLOINNGCF_900114575_10275

Subsystem: Histidine metabolism